One subsystem of Path2Models BMID000000141212, a genome-scale metabolic model of Listeria monocytogenes serotype 1/2a (strain 08-5923): 4 reactions and 9 genes.
The model assigns no subsystems; reactions are grouped by the KEGG pathway of their KEGG reaction, so a group may be only a fragment of its pathway. Arrows are two-way because the pipeline did not curate directions.

- H(+) + D-alanyl-D-alanine + ADP + phosphate <=> 2 D-alanine zwitterion + ATP in the intracellular. D-alanine:D-alanine ligase (ADP-forming) (EC 6.3.2.4), encoded by LM5923_0888 or MetaCyc_GH7Z_893_MONOMER.
- pyruvate + D-glutamate <=> D-alanine zwitterion + 2-oxoglutarate in the intracellular. D-Alanine:2-oxoglutarate aminotransferase (EC 2.6.1.21), encoded by LM5923_1718 or MetaCyc_GH7Z_1726_MONOMER.
- D-alanine zwitterion <=> L-alanine zwitterion in the intracellular. alanine racemase (EC 5.1.1.1), encoded by LM5923_0920.
- H(+) + diphosphate(3-) + AMP + O-D-alanyl-poly(ribitol phosphate) <=> D-alanine zwitterion + poly(ribitol phosphate) + ATP in the intracellular. D-Alanine:poly(ribitol phosphate) ligase (AMP-forming) (EC 6.1.1.13), encoded by LM5923_1007 or LM5923_1009 or MetaCyc_GH7Z_1017_MONOMER or MetaCyc_GH7Z_1019_MONOMER.

Genes: LM5923_0888, MetaCyc_GH7Z_893_MONOMER, LM5923_1718, MetaCyc_GH7Z_1726_MONOMER, LM5923_0920, LM5923_1007, LM5923_1009, MetaCyc_GH7Z_1017_MONOMER, MetaCyc_GH7Z_1019_MONOMER

Subsystem: D-Alanine metabolism